Valine, leucine and isoleucine biosynthesis in Parabacteroides distasonis ATCC 8503
Subsystem of . (ModelSEED/MicrobiomeNotebooks), a genome-scale metabolic model of Parabacteroides distasonis ATCC 8503. It holds 14 reactions and 10 genes.
The model file names no subsystems; reactions are grouped by the subsystem or pathway that their identifiers have in BiGG, VMH, KEGG or MetaCyc, so a group may be only a fragment of its pathway.

1. (R)-2,3-Dihydroxy-3-methylpentanoate:NADP+ oxidoreductase (isomerizing), EC 1.1.1.86
   NADP + 2,3-Dihydroxy-3-methylvalerate <=> NADPH + H+ + (R)-3-Hydroxy-3-methyl-2-oxopentanoate  (cytosol)
   Genes: MGNFBC_10790

2. (S)-2-Aceto-2-hydroxybutanoate:NADP+ oxidoreductase (isomerizing), EC 1.1.1.86, 5.4.99.3
   2-Aceto-2-hydroxybutanoate <=> (R)-3-Hydroxy-3-methyl-2-oxopentanoate  (cytosol)
   Genes: MGNFBC_10790

3. 3-Isopropylmalate hydro-lyase, EC 4.2.1.33
   3-Isopropylmalate <=> H2O + 2-Isopropylmaleate  (cytosol)
   Genes: MGNFBC_10750 and MGNFBC_10755

4. 2-Isopropylmalate hydro-lyase, EC 4.2.1.33
   2-Isopropylmalate <=> H2O + 2-Isopropylmaleate  (cytosol)
   Genes: MGNFBC_10750 or MGNFBC_10755

5. 3-Isopropylmalate:NAD+ oxidoreductase, EC 1.1.1.85
   NAD + 3-Isopropylmalate <=> NADH + H+ + 2-isopropyl-3-oxosuccinate  (cytosol)
   Genes: MGNFBC_10735

6. 2-Oxo-4-methyl-3-carboxypentanoate decarboxylation
   H+ + 2-isopropyl-3-oxosuccinate => CO2 + 4MOP  (cytosol)

7. (R)-2,3-Dihydroxy-3-methylpentanoate hydro-lyase, EC 4.2.1.9
   2,3-Dihydroxy-3-methylvalerate => H2O + 3MOP  (cytosol)
   Genes: MGNFBC_00895 or MGNFBC_10810

8. (2R,3S)-3-methylmalate:NAD+ oxidoreductase, EC 1.1.1.85
   NADH + CO2 + 2-Oxobutyrate <=> NAD + D-erythro-3-Methylmalate  (cytosol)
   Genes: MGNFBC_10735

9. (R)-2,3-Dihydroxy-3-methylbutanoate:NADP+ oxidoreductase (isomerizing), EC 1.1.1.86
   NADP + 2,3-Dihydroxy-isovalerate <=> NADPH + H+ + 2-Oxo-3-hydroxyisovalerate  (cytosol)
   Genes: MGNFBC_10790 or MGNFBC_10790

10. rxn05109, EC 2.3.1.182
   H2O + Pyruvate + Acetyl-CoA => CoA + H+ + D-Citramalate  (cytosol)
   Genes: MGNFBC_10745

11. pyruvate:2-oxobutanoate acetaldehydetransferase (decarboxylating), EC 2.2.1.6
   Pyruvate + H+ + 2-Oxobutyrate => CO2 + 2-Aceto-2-hydroxybutanoate  (cytosol)
   Genes: MGNFBC_10800 and MGNFBC_10805

12. pyruvate:pyruvate acetaldehydetransferase (decarboxylating), EC 2.2.1.6, 4.1.3.18
   2 Pyruvate + H+ => CO2 + (2S)-2-hydroxy-2-methyl-3-oxobutanoate  (cytosol)
   Genes: MGNFBC_10800 and MGNFBC_10805

13. (R)-2,3-Dihydroxy-3-methylbutanoate hydro-lyase, EC 4.2.1.9
   (2R)-2,3-dihydroxy-3-methylbutanoate => H2O + 3-Methyl-2-oxobutanoate  (cytosol)
   Genes: MGNFBC_00895 or MGNFBC_10810

14. acetyl-CoA:3-methyl-2-oxobutanoate C-acetyltransferase (thioester-hydrolysing, carboxymethyl-forming), EC 2.3.3.13, 4.1.3.12
   H2O + Acetyl-CoA + 3-Methyl-2-oxobutanoate => CoA + H+ + 2-Isopropylmalate  (cytosol)
   Genes: MGNFBC_10745 or MGNFBC_10760

Genes: MGNFBC_10745, MGNFBC_10760, MGNFBC_10790, MGNFBC_10750, MGNFBC_10755, MGNFBC_10735, MGNFBC_00895, MGNFBC_10810, MGNFBC_10800, MGNFBC_10805